Path2Models BMID000000142526: Glycolysis / Gluconeogenesis
Organism: Streptococcus agalactiae serotype Ia (strain GD201008-001)
41 reactions and 31 genes.
The model assigns no subsystems; reactions are grouped by the KEGG pathway of their KEGG reaction, so a group may be only a fragment of its pathway. Arrows are two-way because the pipeline did not curate directions.

- D-fructofuranose 1,6-bisphosphate(4-) ⇌ D-glyceraldehyde 3-phosphate + glycerone phosphate in the intracellular. D-fructose-1,6-bisphosphate D-glyceraldehyde-3-phosphate-lyase (glycerone-phosphate-forming) (EC 4.1.2.13), encoded by A964_0130.
- H(+) + NADH(2-) + 3-phosphonato-D-glyceroyl phosphate(4-) ⇌ D-glyceraldehyde 3-phosphate + NAD(+) + phosphate in the intracellular. D-glyceraldehyde-3-phosphate:NAD+ oxidoreductase (phosphorylating) (EC 1.2.1.12, 1.2.1.13, 1.2.1.59), encoded by A964_1688.
- glycerone phosphate ⇌ D-glyceraldehyde 3-phosphate in the intracellular. D-glyceraldehyde-3-phosphate aldose-ketose-isomerase (EC 5.3.1.1), encoded by A964_0765.
- H(+) + 3-phosphonato-D-glyceroyl phosphate(4-) + NADPH ⇌ NADP(+) + D-glyceraldehyde 3-phosphate + phosphate in the intracellular. D-glyceraldehyde-3-phosphate:NADP+ oxidoreductase (phosphorylating) (EC 1.2.1.13, 1.2.1.59), encoded by A964_1688.
- H(+) + NADPH + acetaldehyde ⇌ ethanol + NADP(+) in the intracellular. Ethanol:NADP+ oxidoreductase (EC 1.1.1.1, 1.1.1.184, 1.1.1.191, 1.1.1.2, 1.1.1.21, 1.1.1.215, 1.1.1.263, 1.1.1.265, 1.1.1.283, 1.1.1.71, 1.1.1.72, 1.1.1.79, 1.1.1.91), encoded by A964_0052 or A964_0053.
- H(+) + NADH(2-) + acetaldehyde ⇌ ethanol + NAD(+) in the intracellular. ethanol:NAD+ oxidoreductase (EC 1.1.1.1, 1.1.1.6, 1.1.1.71, 1.1.1.78), encoded by A964_0052 or A964_0053.
- 2 H(+) + 2 ferrocytochrome c + acetaldehyde ⇌ 2 ferricytochrome c + ethanol in the intracellular. ethanol:cytochrome c oxidoreductase (EC 1.1.2.8), encoded by A964_0052 or A964_0053.
- 2 H(+) + 2 a reduced cytochrome cL + acetaldehyde ⇌ ethanol + 2 Cytochrome cL in the intracellular. ethanol:cytochrome c oxidoreductase (EC 1.1.2.7), encoded by A964_0052 or A964_0053.
- H(+) + NADH(2-) + pyruvate ⇌ (S)-lactate + NAD(+) in the intracellular. (S)-Lactate:NAD+ oxidoreductase (EC 1.1.1.27), encoded by A964_0131 or A964_0937.
- H(+) + NADH(2-) + Enzyme N6-(lipoyl)lysine ⇌ dihydrolipoylprotein + NAD(+) in the intracellular. enzyme N6-(dihydrolipoyl)lysine:NAD+ oxidoreductase (EC 1.8.1.4), encoded by A964_0884 or A964_0881 or A964_0882 or A964_0883.
- dihydrolipoylprotein + acetyl-CoA(4-) ⇌ CoA + [Dihydrolipoyllysine-residue acetyltransferase] S-acetyldihydrolipoyllysine in the intracellular. acetyl-CoA:enzyme N6-(dihydrolipoyl)lysine S-acetyltransferase (EC 2.3.1.12), encoded by A964_0883 or A964_0881 or A964_0882 or A964_0884.
- H(+) + [Dihydrolipoyllysine-residue acetyltransferase] S-acetyldihydrolipoyllysine + Thiamine diphosphate ⇌ 2-Hydroxyethyl-ThPP + Enzyme N6-(lipoyl)lysine in the intracellular. R03270 (EC 1.2.4.1), encoded by A964_0881 or A964_0882 or A964_0883 or A964_0884.
- H(+) + H(+) + pyruvate + Thiamine diphosphate ⇌ CO(2) + 2-Hydroxyethyl-ThPP in the intracellular. pyruvate:thiamin diphosphate acetaldehydetransferase (decarboxylating) (EC 1.2.4.1, 2.2.1.6, 4.1.1.1), encoded by A964_0881 or A964_0882 or A964_1165 or A964_0883 or A964_0884.
- H(+) + CO(2) + reduced ferredoxin + acetyl-CoA(4-) ⇌ CoA + oxidized ferredoxin + pyruvate in the intracellular. pyruvate:ferredoxin 2-oxidoreductase (CoA-acetylating) (EC 1.2.7.-, 1.2.7.1), encoded by A964_0338 or A964_0881 or A964_0882 or A964_0883 or A964_0884 or A964_1632.
- pyruvate + ATP ⇌ H(+) + ADP + phosphoenolpyruvate in the intracellular. ATP:pyruvate 2-O-phosphotransferase (EC 2.7.1.40), encoded by A964_0920 or A964_0905.
- H2O + phosphoenolpyruvate ⇌ 2-phospho-D-glycerate in the intracellular. 2-phospho-D-glycerate hydro-lyase (phosphoenolpyruvate-forming) (EC 4.2.1.11), encoded by A964_0597.
- 3-phospho-D-glycerate ⇌ 2-phospho-D-glycerate in the intracellular. 2-Phospho-D-glycerate 2,3-phosphomutase (EC 5.4.2.1, 5.4.2.4), encoded by A964_0095 or A964_0755 or A964_0766.
- CO(2) + ADP + phosphoenolpyruvate ⇌ ATP + oxaloacetate in the intracellular. ATP:oxaloacetate carboxy-lyase (transphosphorylating;phosphoenolpyruvate-forming) (EC 4.1.1.49), encoded by A964_0762.
- H(+) + oxaloacetate + GTP ⇌ CO(2) + GDP(2-) + phosphoenolpyruvate in the intracellular. GTP:oxaloacetate carboxy-lyase (adding GTP;phosphoenolpyruvate-forming) (EC 4.1.1.32), encoded by A964_0762.
- H(+) + CO(2) + phosphoenolpyruvate + IDP ⇌ ITP(3-) + oxaloacetate in the intracellular. ITP:oxaloacetate carboxy-lyase (adding ITP; phosphoenolpyruvate-forming) (EC 4.1.1.32, 4.1.1.49), encoded by A964_0762.
- H(+) + D-fructofuranose 1,6-bisphosphate(4-) + ADP ⇌ ATP + beta-D-fructofuranose 6-phosphate(2-) in the intracellular. ATP:D-fructose-6-phosphate 1-phosphotransferase (EC 2.7.1.11), encoded by A964_0919 or A964_0548.
- H2O + D-fructofuranose 1,6-bisphosphate(4-) ⇌ beta-D-fructofuranose 6-phosphate(2-) + phosphate in the intracellular. D-Fructose-1,6-bisphosphate 1-phosphohydrolase (EC 3.1.3.11), encoded by A964_0548 or A964_0919.
- beta-D-fructofuranose 6-phosphate(2-) ⇌ alpha-D-glucose 6-phosphate(2-) in the intracellular. alpha-D-Glucose 6-phosphate ketol-isomerase (EC 5.3.1.9), encoded by A964_0408.
- 2 H(+) + alpha-D-glucose 6-phosphate(2-) + Protein histidine ⇌ D-glucopyranose + Protein N(pi)-phospho-L-histidine in the intracellular. Protein-N(pai)-phosphohistidine:sugar N(pai)-phosphotransferase (EC 2.7.1.69), encoded by A964_1824.
- 2 H(+) + arbutin 6-phosphate + Protein histidine ⇌ hydroquinone O-beta-D-glucopyranoside + Protein N(pi)-phospho-L-histidine in the intracellular. Protein-N(pai)-phosphohistidine:sugar N(pai)-phosphotransferase (EC 2.7.1.69), encoded by A964_1824.
- 2 H(+) + salicin-6-phosphate + Protein histidine ⇌ salicin + Protein N(pi)-phospho-L-histidine in the intracellular. Protein-N(pai)-phosphohistidine:sugar N(pai)-phosphotransferase (EC 2.7.1.69), encoded by A964_1824.
- alpha-D-glucose 6-phosphate(2-) ⇌ alpha-D-glucose 1-phosphate(2-) in the intracellular. alpha-D-Glucose 1-phosphate 1,6-phosphomutase (EC 5.4.2.10, 5.4.2.2, 5.4.2.5, 5.4.2.6, 5.4.2.8), encoded by A964_1041.
- alpha-D-glucose 6-phosphate(2-) ⇌ beta-D-glucose 6-phosphate(2-) in the intracellular. alpha-D-Glucose 6-phosphate ketol-isomerase (EC 5.1.3.15, 5.3.1.9), encoded by A964_0408.
- beta-D-fructofuranose 6-phosphate(2-) ⇌ beta-D-glucose 6-phosphate(2-) in the intracellular. D-glucose-6-phosphate aldose-ketose-isomerase (EC 5.3.1.9), encoded by A964_0408.
- H(+) + beta-D-glucose 6-phosphate(2-) + ADP ⇌ beta-D-glucose + ATP in the intracellular. ATP:beta-D-glucose 6-phosphotransferase (EC 2.7.1.1, 2.7.1.2), encoded by A964_0501.
- beta-D-glucose ⇌ alpha-D-glucose in the intracellular. D-glucose 1-epimerase (EC 5.1.3.3), encoded by A964_0467.
- H(+) + alpha-D-glucose 6-phosphate(2-) + ADP ⇌ ATP + alpha-D-glucose in the intracellular. ATP:alpha-D-glucose 6-phosphotransferase (EC 2.7.1.1, 2.7.1.2), encoded by A964_0501.
- H2O + alpha-D-glucose 6-phosphate(2-) ⇌ phosphate + alpha-D-glucose in the intracellular. alpha-D-Glucose 6-phosphate phosphohydrolase (EC 3.1.3.9), encoded by A964_0501.
- an oligophosphate + alpha-D-glucose ⇌ an oligophosphate + alpha-D-glucose 6-phosphate(2-) in the intracellular. Polyphosphate:D-glucose 6-phosphotransferase (EC 2.7.1.63), encoded by A964_0501.
- beta-D-glucose + an oligophosphate ⇌ an oligophosphate + beta-D-glucose 6-phosphate(2-) in the intracellular. Polyphosphate:D-glucose 6-phosphotransferase (EC 2.7.1.63), encoded by A964_0501.
- H2O + arbutin 6-phosphate ⇌ hydroquinone + beta-D-glucose 6-phosphate(2-) in the intracellular. Arbutin 6-phosphate glucohydrolase (EC 3.2.1.86), encoded by A964_0795 or A964_1074.
- H2O + salicin-6-phosphate ⇌ salicyl alcohol + beta-D-glucose 6-phosphate(2-) in the intracellular. Salicin 6-phosphate glucohydrolase (EC 3.2.1.86), encoded by A964_0795 or A964_1074.
- H(+) + AMP + beta-D-glucose 6-phosphate(2-) ⇌ beta-D-glucose + ADP in the intracellular. ADP:D-glucose 6-phosphotransferase (EC 2.7.1.147), encoded by A964_0501.
- H(+) + AMP + alpha-D-glucose 6-phosphate(2-) ⇌ ADP + alpha-D-glucose in the intracellular. ADP:D-glucose 6-phosphotransferase (EC 2.7.1.147), encoded by A964_0501.
- H(+) + AMP + D-fructofuranose 1,6-bisphosphate(4-) ⇌ ADP + beta-D-fructofuranose 6-phosphate(2-) in the intracellular. ADP:D-fructose-6-phosphate 1-phosphotransferase (EC 2.7.1.146), encoded by A964_0548 or A964_0919.
- 3-phosphonato-D-glyceroyl phosphate(4-) + ADP ⇌ 3-phospho-D-glycerate + ATP in the intracellular. ATP:3-phospho-D-glycerate 1-phosphotransferase (EC 2.7.2.3), encoded by A964_1686.

Genes: A964_0130, A964_0052, A964_0053, A964_0881, A964_0882, A964_1165, A964_0883, A964_0884, A964_0131, A964_0937, A964_0920, A964_0905, A964_0597, A964_0095, A964_0755, A964_0766, A964_1688, A964_0765, A964_0919, A964_0548, A964_1824, A964_0408, A964_1041, A964_0501, A964_0467, A964_1686, A964_0795, A964_1074, A964_0338, A964_1632, A964_0762